One subsystem of Path2Models BMID000000141495, a genome-scale metabolic model of Bifidobacterium animalis subsp. lactis (strain BB-12): 10 reactions and 3 genes.
The model assigns no subsystems; reactions are grouped by the KEGG pathway of their KEGG reaction, so a group may be only a fragment of its pathway. Arrows are two-way because the pipeline did not curate directions.

1. L-Isoleucine:oxygen oxidoreductase (deaminating), EC 1.4.3.2
   H2O + L-isoleucine zwitterion + dioxygen <-> NH4(+) + hydrogen peroxide + (S)-3-methyl-2-oxovalerate  (intracellular)
   Genes: BIF_01826
   KEGG R02197

2. L-Isoleucine:2-oxoglutarate aminotransferase, EC 2.6.1.42, 2.6.1.67
   2-oxoglutarate + L-isoleucine zwitterion <-> (S)-3-methyl-2-oxovalerate + L-glutamate  (intracellular)
   Genes: BIF_01826
   KEGG R02199

3. R07603, EC 1.2.4.4
   2 H(+) + (S)-3-methyl-2-oxovalerate + Thiamine diphosphate <-> CO(2) + 2-Methyl-1-hydroxybutyl-TPP  (intracellular)
   Genes: BIF_01803
   KEGG R07603

4. R07604, EC 1.2.4.4
   H(+) + [Dihydrolipoyllysine-residue (2-methylpropanoyl)transferase] S-(2-methylbutanoyl)dihydrolipoyllysine + Thiamine diphosphate <-> 2-Methyl-1-hydroxybutyl-TPP + Enzyme N6-(lipoyl)lysine  (intracellular)
   Genes: BIF_01803
   KEGG R07604

5. enzyme N6-(dihydrolipoyl)lysine:NAD+ oxidoreductase, EC 1.8.1.4
   H(+) + NADH(2-) + Enzyme N6-(lipoyl)lysine <-> dihydrolipoylprotein + NAD(+)  (intracellular)
   Genes: BIF_01803
   KEGG R07618

6. (S)-2-methylbutanoyl-CoA:enzyme N6-(dihydrolipoyl)lysine S-(2-methylbutanoyl)transferase, EC 2.3.1.168
   dihydrolipoylprotein + 2-methylbutanoyl-CoA <-> CoA + [Dihydrolipoyllysine-residue (2-methylpropanoyl)transferase] S-(2-methylbutanoyl)dihydrolipoyllysine  (intracellular)
   Genes: BIF_01803
   KEGG R03174

7. L-leucine:NAD+ oxidoreductase (deaminating), EC 1.4.1.9
   H(+) + NADH(2-) + NH4(+) + 4-methyl-2-oxopentanoate <-> L-leucine zwitterion + H2O + NAD(+)  (intracellular)
   Genes: BIF_01826
   KEGG R01088

8. L-Leucine:2-oxoglutarate aminotransferase, EC 2.6.1.42, 2.6.1.6, 2.6.1.67
   4-methyl-2-oxopentanoate + L-glutamate <-> L-leucine zwitterion + 2-oxoglutarate  (intracellular)
   Genes: BIF_01826
   KEGG R01090

9. L-Valine:2-oxoglutarate aminotransferase, EC 2.6.1.42, 2.6.1.6
   3-methyl-2-oxobutanoate + L-glutamate <-> L-valine zwitterion + 2-oxoglutarate  (intracellular)
   Genes: BIF_01826 or BIF_02076
   KEGG R01214

10. L-Valine:NAD+ oxidoreductase(deaminating), EC 1.4.1.23, 1.4.1.9
   H(+) + NADH(2-) + NH4(+) + 3-methyl-2-oxobutanoate <-> L-valine zwitterion + H2O + NAD(+)  (intracellular)
   Genes: BIF_01826 or BIF_02076
   KEGG R01434

Subsystem: Valine, leucine and isoleucine degradation